One subsystem of AGORA 1.03 Burkholderiales bacterium 1_1_47, a genome-scale metabolic model of Burkholderiales bacterium 1_1_47: 149 reactions and 11 genes.

1. 1-tetradecanoyl-sn-glycerol 3-phosphate O-acyltransferase (n-C12:0), EC 2.3.1.51
   1-acyl-sn-glycerol 3-phosphate(2-) + Dodecanoyl-ACP (n-C12:0ACP) → acyl carrier protein + 1,2-didodecanoyl-sn-glycerol 3-phosphate  (cytosol)
   Genes: 469610.4.peg.1116 or 469610.4.peg.90

2. 2-methylbutanoyl-CoA[acyl-carrier-protein] transferase
   2-methylbutanoyl-CoA(4-) + acyl carrier protein ⇌ 2-methylbutanoyl-ACP,2-methylbutyryl-ACP + CoA  (cytosol)
   Genes: 469610.4.peg.511

3. 14-methyl-hexa-decanoyl-ACP[acyl-carrier-protein] transferase
   14-methyl-hexa-decanoyl-ACP + CoA ⇌ acyl carrier protein + fa12coa,Anteiso-C17:0 CoA Anteisoheptadecanoyl-CoA  (cytosol)
   Genes: 469610.4.peg.511

4. 12-methyl-tetra-decanoyl-ACP[acyl-carrier-protein] transferase
   12-methyl-tetra-decanoyl-ACP + CoA ⇌ acyl carrier protein + fa4coa,Anteiso-C15:0 CoA Anteisopentadecanoyl-CoA  (cytosol)
   Genes: 469610.4.peg.511

5. 2-methylpropionyl-CoA[acyl-carrier-protein] transferase
   acyl carrier protein + isobutyryl-CoA(4-) ⇌ 2-methylpropionyl-ACP,isobutyryl-ACP + CoA  (cytosol)
   Genes: 469610.4.peg.511

6. 14-methyl-pentadecanoyl-ACP[acyl-carrier-protein] transferase
   14-methyl-pentadecanoyl-ACP + CoA ⇌ acyl carrier protein + fa6coa,Iso-C16:0 CoA Isohexadecanoyl-CoA  (cytosol)
   Genes: 469610.4.peg.511

7. 15-methyl-hexa-decanoyl-ACP[acyl-carrier-protein] transferase
   15-methyl-hexa-decanoyl-ACP + CoA ⇌ acyl carrier protein + fa11coa, Iso-C17:0 CoA Isoheptadecanoyl-CoA  (cytosol)
   Genes: 469610.4.peg.511

8. 13-methyl-tetra-decanoyl-ACP[acyl-carrier-protein] transferase
   13-methyl-tetra-decanoyl-ACP + CoA ⇌ acyl carrier protein + fa3coa,Iso-C15:0 CoA Isopentadecanoyl-CoA  (cytosol)
   Genes: 469610.4.peg.511

9. 12-methyl-tridecanoyl-ACP[acyl-carrier-protein] transferase
   12-methyl-tridecanoyl-ACP + CoA ⇌ acyl carrier protein + fa1coa,Iso-C14:0 CoA Isotetradecanoyl-CoA  (cytosol)
   Genes: 469610.4.peg.511

10. 3-methylbutanoyl-CoA[acyl-carrier-protein] transferase
   acyl carrier protein + Isovaleryl-CoA ⇌ 3-methylbutanoyl-ACP,isovaleryl-ACP + CoA  (cytosol)
   Genes: 469610.4.peg.511

11. hexadecanoyl-ACP[acyl-carrier-protein] transferase
   CoA + Palmitoyl-ACP (n-C16:0ACP) ⇌ acyl carrier protein + Palmitoyl-CoA (n-C16:0CoA)  (cytosol)
   Genes: 469610.4.peg.511

12. stearyl-ACP[acyl-carrier-protein] transferase
   CoA + Octadecanoyl-ACP (n-C18:0ACP) ⇌ acyl carrier protein + Stearoyl-CoA (n-C18:0CoA)  (cytosol)
   Genes: 469610.4.peg.511

13. tetradecanoyl-ACP[acyl-carrier-protein] transferase
   CoA + Myristoyl-ACP (n-C14:0ACP) ⇌ acyl carrier protein + Tetradecanoyl-CoA (n-C14:0CoA)  (cytosol)
   Genes: 469610.4.peg.511

14. myristoyl-1-acylglycerol-3-phosphate O-acyltransferase
   1-tetradecanoyl-sn-glycerol 3-phosphate + Tetradecanoyl-CoA (n-C14:0CoA) → CoA + 1,2-ditetradecanoyl-sn-glycerol 3-phosphate  (cytosol)
   Genes: 469610.4.peg.1116 or 469610.4.peg.90

15. CDP-diacylglycerol synthetase (n-C14:0), EC 2.7.7.41
   CTP + H+ + 1,2-ditetradecanoyl-sn-glycerol 3-phosphate → CDP-1,2-ditetradecanoylglycerol + Diphosphate  (cytosol)
   Genes: 469610.4.peg.1983

16. Phosphatidylglycerol synthase (n-C14:0)
   CDP-1,2-ditetradecanoylglycerol + Glycerol 3-phosphate → CMP + H+ + Phosphatidylglycerophosphate (ditetradecanoyl, n-C14:0)  (cytosol)
   Genes: 469610.4.peg.1765

17. phosphatidylglycerol phosphate phosphatase (n-C14:0)
   H2O + Phosphatidylglycerophosphate (ditetradecanoyl, n-C14:0) → Phosphatidylglycerol (ditetradecanoyl, n-C14:0) + phosphate  (cytosol)
   Genes: 469610.4.peg.2197

18. Phosphatidylserine syntase (n-C14:0)
   CDP-1,2-ditetradecanoylglycerol + L-serine → CMP + H+ + phosphatidylserine (ditetradecanoyl, n-C14:0)  (cytosol)
   Genes: 469610.4.peg.714

19. Phosphatidylserine decarboxylase (n-C14:0)
   H+ + phosphatidylserine (ditetradecanoyl, n-C14:0) → CO2 + phosphatidylethanolamine (ditetradecanoyl, n-C14:0)  (cytosol)
   Genes: 469610.4.peg.713

20. stearoyl-1-acylglycerol-3-phosphate O-acyltransferase
   1-octadecanoyl-sn-glycerol 3-phosphate + Stearoyl-CoA (n-C18:0CoA) → CoA + 1,2-dioctadecanoyl-sn-glycerol 3-phosphate  (cytosol)
   Genes: 469610.4.peg.1116 or 469610.4.peg.90

21. CDP-diacylglycerol synthetase (n-C18:0), EC 2.7.7.41
   CTP + H+ + 1,2-dioctadecanoyl-sn-glycerol 3-phosphate → CDP-1,2-dioctadecanoylglycerol + Diphosphate  (cytosol)
   Genes: 469610.4.peg.1983

22. Phosphatidylglycerol synthase (n-C18:0), EC 2.7.8.5
   CDP-1,2-dioctadecanoylglycerol + Glycerol 3-phosphate → CMP + H+ + Phosphatidylglycerophosphate (dioctadecanoyl, n-C18:0)  (cytosol)
   Genes: 469610.4.peg.1765

23. phosphatidylglycerol phosphate phosphatase (n-C18:0), EC 3.1.3.27
   H2O + Phosphatidylglycerophosphate (dioctadecanoyl, n-C18:0) → Phosphatidylglycerol (dioctadecanoyl, n-C18:0) + phosphate  (cytosol)
   Genes: 469610.4.peg.2197

24. Phosphatidylserine syntase (n-C18:0), EC 2.7.8.8
   CDP-1,2-dioctadecanoylglycerol + L-serine → CMP + H+ + phosphatidylserine (dioctadecanoyl, n-C18:0)  (cytosol)
   Genes: 469610.4.peg.714

25. Phosphatidylserine decarboxylase (n-C18:0), EC 4.1.1.65
   H+ + phosphatidylserine (dioctadecanoyl, n-C18:0) → CO2 + phosphatidylethanolamine (dioctadecanoyl, n-C18:0)  (cytosol)
   Genes: 469610.4.peg.713

26. palmitoyl-1-acylglycerol-3-phosphate O-acyltransferase
   1-hexadecanoyl-sn-glycerol 3-phosphate + Palmitoyl-CoA (n-C16:0CoA) → CoA + 1,2-dihexadecanoyl-sn-glycerol 3-phosphate  (cytosol)
   Genes: 469610.4.peg.1116 or 469610.4.peg.90

27. CDP-diacylglycerol synthetase (n-C16:0), EC 2.7.7.41
   CTP + H+ + 1,2-dihexadecanoyl-sn-glycerol 3-phosphate → CDP-1,2-dihexadecanoylglycerol + Diphosphate  (cytosol)
   Genes: 469610.4.peg.1983

28. Phosphatidylglycerol synthase (n-C16:0), EC 2.7.8.5
   CDP-1,2-dihexadecanoylglycerol + Glycerol 3-phosphate → CMP + H+ + Phosphatidylglycerophosphate (dihexadecanoyl, n-C16:0)  (cytosol)
   Genes: 469610.4.peg.1765

29. phosphatidylglycerol phosphate phosphatase (n-C16:0), EC 3.1.3.27
   H2O + Phosphatidylglycerophosphate (dihexadecanoyl, n-C16:0) → Phosphatidylglycerol (dihexadecanoyl, n-C16:0) + phosphate  (cytosol)
   Genes: 469610.4.peg.2197

30. Phosphatidylserine syntase (n-C16:0), EC 2.7.8.8
   CDP-1,2-dihexadecanoylglycerol + L-serine → CMP + H+ + phosphatidylserine (dihexadecanoyl, n-C16:0)  (cytosol)
   Genes: 469610.4.peg.714

31. Phosphatidylserine decarboxylase (n-C16:0), EC 4.1.1.65
   H+ + phosphatidylserine (dihexadecanoyl, n-C16:0) → CO2 + phosphatidylethanolamine (dihexadecanoyl, n-C16:0)  (cytosol)
   Genes: 469610.4.peg.713

32. isotetradecanoyl-1-acylglycerol-3-phosphate O-acyltransferase
   1-isotetradecanoyl-sn-glycerol 3-phosphate (12-methyl-tridecanoyl, iso-C14) + fa1coa,Iso-C14:0 CoA Isotetradecanoyl-CoA → CoA + H+ + 1,2-diisotetradecanoyl-sn-glycerol 3-phosphate (12-methyl-tridecanoyl, iso-C14)  (cytosol)
   Genes: 469610.4.peg.1116 or 469610.4.peg.90

33. isotetradecanoyl-phosphatidate cytidylyltransferase
   CTP + H+ + 1,2-diisotetradecanoyl-sn-glycerol 3-phosphate (12-methyl-tridecanoyl, iso-C14) → CDP-1,2-diisotetradecanoylglycerol (12-methyl-tridecanoyl, iso-C14) + Diphosphate  (cytosol)
   Genes: 469610.4.peg.1983

34. isotetradecanoyl-CDPdiacylglycerolsn-glycerol-3-phosphate 3-phosphatidyltransferase
   CDP-1,2-diisotetradecanoylglycerol (12-methyl-tridecanoyl, iso-C14) + Glycerol 3-phosphate → CMP + H+ + Phosphatidylglycerophosphate (12-methyltridecanoyl, iso-C14)  (cytosol)
   Genes: 469610.4.peg.1765

35. isotetradecanoyl-Phosphatidylglycerophosphate phosphohydrolase
   H2O + Phosphatidylglycerophosphate (12-methyltridecanoyl, iso-C14) → Phosphatidylglycerol (12-methyltridecanoyl, iso-C14) + phosphate  (cytosol)
   Genes: 469610.4.peg.2197

36. isotetradecanoyl-CDPdiacylglycerol-serine O-phosphatidyltransferase
   CDP-1,2-diisotetradecanoylglycerol (12-methyl-tridecanoyl, iso-C14) + L-serine → CMP + H+ + Phosphatidylserine (12-methyl-tridecanoyl, iso-C14)  (cytosol)
   Genes: 469610.4.peg.714

37. isotetradecanoyl-phosphatidylserine decarboxylase
   H+ + Phosphatidylserine (12-methyl-tridecanoyl, iso-C14) → CO2 + Phosphatidylethanolamine (12-methyl-tridecanoyl, iso-C14)  (cytosol)
   Genes: 469610.4.peg.713

38. isopentadecanoyl-1-acylglycerol-3-phosphate O-acyltransferase
   1-isopentadecanoyl-sn-glycerol 3-phosphate (13-methyl-tetradecanoyl, iso-C15) + fa3coa,Iso-C15:0 CoA Isopentadecanoyl-CoA → CoA + H+ + 1,2-diisopentadecanoyl-sn-glycerol 3-phosphate (13-methyl-tetradecanoyl, iso-C15)  (cytosol)
   Genes: 469610.4.peg.1116 or 469610.4.peg.90

39. isopentadecanoyl-phosphatidate cytidylyltransferase
   CTP + H+ + 1,2-diisopentadecanoyl-sn-glycerol 3-phosphate (13-methyl-tetradecanoyl, iso-C15) → CDP-1,2-diisopentadecanoylglycerol (13-methyl-tetradecanoyl, iso-C15) + Diphosphate  (cytosol)
   Genes: 469610.4.peg.1983

40. isopentadecanoyl-CDPdiacylglycerolsn-glycerol-3-phosphate 3-phosphatidyltransferase
   CDP-1,2-diisopentadecanoylglycerol (13-methyl-tetradecanoyl, iso-C15) + Glycerol 3-phosphate → CMP + H+ + Phosphatidylglycerophosphate (13-methyltetradecanoyl, iso-C15)  (cytosol)
   Genes: 469610.4.peg.1765

41. isopentadecanoyl-Phosphatidylglycerophosphate phosphohydrolase
   H2O + Phosphatidylglycerophosphate (13-methyltetradecanoyl, iso-C15) → Phosphatidylglycerol (13-methyltetradecanoyl, iso-C15) + phosphate  (cytosol)
   Genes: 469610.4.peg.2197

42. isopentadecanoyl-CDPdiacylglycerol-serine O-phosphatidyltransferase
   CDP-1,2-diisopentadecanoylglycerol (13-methyl-tetradecanoyl, iso-C15) + L-serine → CMP + H+ + Phosphatidylserine (13-methyl-tetradecanoyl, iso-C15)  (cytosol)
   Genes: 469610.4.peg.714

43. isopentadecanoyl-phosphatidylserine decarboxylase
   H+ + Phosphatidylserine (13-methyl-tetradecanoyl, iso-C15) → CO2 + Phosphatidylethanolamine (13-methyl-tetradecanoyl, iso-C15)  (cytosol)
   Genes: 469610.4.peg.713

44. isoheptadecanoyl-1-acylglycerol-3-phosphate O-acyltransferase
   1-isoheptadecanoyl-sn-glycerol 3-phosphate (15-methyl-hexadecanoyl, iso-C17) + fa11coa, Iso-C17:0 CoA Isoheptadecanoyl-CoA → CoA + 1,2-diisoheptadecanoyl-sn-glycerol 3-phosphate (15-methyl-hexadecanoyl, iso-C17)  (cytosol)
   Genes: 469610.4.peg.1116 or 469610.4.peg.90

45. isoheptadecanoyl-phosphatidate cytidylyltransferase
   CTP + H+ + 1,2-diisoheptadecanoyl-sn-glycerol 3-phosphate (15-methyl-hexadecanoyl, iso-C17) → CDP-1,2-diisoheptadecanoylglycerol (15-methyl-hexadecanoyl, iso-C17) + Diphosphate  (cytosol)
   Genes: 469610.4.peg.1983

46. isoheptadecanoyl-CDPdiacylglycerolsn-glycerol-3-phosphate 3-phosphatidyltransferase
   CDP-1,2-diisoheptadecanoylglycerol (15-methyl-hexadecanoyl, iso-C17) + Glycerol 3-phosphate → CMP + H+ + Phosphatidylglycerophosphate (15-methyl-hexadecanoyl, iso-C17)  (cytosol)
   Genes: 469610.4.peg.1765

47. isoheptadecanoyl-Phosphatidylglycerophosphate phosphohydrolase
   H2O + Phosphatidylglycerophosphate (15-methyl-hexadecanoyl, iso-C17) → Phosphatidylglycerol (15-methyl-hexadecanoyl, iso-C17) + phosphate  (cytosol)
   Genes: 469610.4.peg.2197

48. isoheptadecanoyl-CDPdiacylglycerol-serine O-phosphatidyltransferase
   CDP-1,2-diisoheptadecanoylglycerol (15-methyl-hexadecanoyl, iso-C17) + L-serine → CMP + H+ + Phosphatidylserine (15-methyl-hexadecanoyl, iso-C17)  (cytosol)
   Genes: 469610.4.peg.714

49. isoheptadecanoyl-phosphatidylserine decarboxylase
   H+ + Phosphatidylserine (15-methyl-hexadecanoyl, iso-C17) → CO2 + Phosphatidylethanolamine (15-methyl-hexadecanoyl, iso-C17)  (cytosol)
   Genes: 469610.4.peg.713

50. isohexadecanoyl-1-acylglycerol-3-phosphate O-acyltransferase
   1-isohexadecanoyl-sn-glycerol 3-phosphate (14-methyl-pentadecanoyl, iso-C16) + fa6coa,Iso-C16:0 CoA Isohexadecanoyl-CoA → CoA + H+ + 1,2-diisohexadecanoyl-sn-glycerol 3-phosphate (14-methyl-pentadecanoyl, iso-C16)  (cytosol)
   Genes: 469610.4.peg.1116 or 469610.4.peg.90

51. isohexadecanoyl-phosphatidate cytidylyltransferase
   CTP + H+ + 1,2-diisohexadecanoyl-sn-glycerol 3-phosphate (14-methyl-pentadecanoyl, iso-C16) → CDP-1,2-diisohexadecanoylglycerol (14-methyl-pentadecanoyl, iso-C16) + Diphosphate  (cytosol)
   Genes: 469610.4.peg.1983

52. isohexadecanoyl-CDPdiacylglycerolsn-glycerol-3-phosphate 3-phosphatidyltransferase
   CDP-1,2-diisohexadecanoylglycerol (14-methyl-pentadecanoyl, iso-C16) + Glycerol 3-phosphate → CMP + H+ + Phosphatidylglycerophosphate (14-methylpentadecanoyl, iso-C16)  (cytosol)
   Genes: 469610.4.peg.1765

53. isohexadecanoyl-Phosphatidylglycerophosphate phosphohydrolase
   H2O + Phosphatidylglycerophosphate (14-methylpentadecanoyl, iso-C16) → Phosphatidylglycerol (14-methylpentadecanoyl, iso-C16) + phosphate  (cytosol)
   Genes: 469610.4.peg.2197

54. isohexadecanoyl-CDPdiacylglycerol-serine O-phosphatidyltransferase
   CDP-1,2-diisohexadecanoylglycerol (14-methyl-pentadecanoyl, iso-C16) + L-serine → CMP + H+ + Phosphatidylserine (14-methyl-pentadecanoyl, iso-C16)  (cytosol)
   Genes: 469610.4.peg.714

55. isohexadecanoyl-phosphatidylserine decarboxylase
   H+ + Phosphatidylserine (14-methyl-pentadecanoyl, iso-C16) → CO2 + Phosphatidylethanolamine (14-methyl-pentadecanoyl, iso-C16)  (cytosol)
   Genes: 469610.4.peg.713

56. anteisopentadecanoyl-1-acylglycerol-3-phosphate O-acyltransferase
   1-anteisopentadecanoyl-sn-glycerol 3-phosphate (12-methyl-tetradecanoyl, anteiso-C15) + fa4coa,Anteiso-C15:0 CoA Anteisopentadecanoyl-CoA → CoA + H+ + 1,2-dianteisopentadecanoyl-sn-glycerol 3-phosphate (12-methyl-tetradecanoyl, anteiso-C15)  (cytosol)
   Genes: 469610.4.peg.1116 or 469610.4.peg.90

57. anteisopentadecanoyl-phosphatidate cytidylyltransferase
   CTP + H+ + 1,2-dianteisopentadecanoyl-sn-glycerol 3-phosphate (12-methyl-tetradecanoyl, anteiso-C15) → CDP-1,2-dianteisopentadecanoylglycerol (12-methyl-tetradecanoyl, anteiso-C15) + Diphosphate  (cytosol)
   Genes: 469610.4.peg.1983

58. anteisopentadecanoyl-CDPdiacylglycerolsn-glycerol-3-phosphate 3-phosphatidyltransferase
   CDP-1,2-dianteisopentadecanoylglycerol (12-methyl-tetradecanoyl, anteiso-C15) + Glycerol 3-phosphate → CMP + H+ + Phosphatidylglycerophosphate (12-methyl-tetradecanoyl, anteiso-C15)  (cytosol)
   Genes: 469610.4.peg.1765

59. anteisopentadecanoyl-Phosphatidylglycerophosphate phosphohydrolase
   H2O + Phosphatidylglycerophosphate (12-methyl-tetradecanoyl, anteiso-C15) → Phosphatidylglycerol (12-methyl-tetradecanoyl, anteiso-C15) + phosphate  (cytosol)
   Genes: 469610.4.peg.2197

60. anteisopentadecanoyl-CDPdiacylglycerol-serine O-phosphatidyltransferase
   CDP-1,2-dianteisopentadecanoylglycerol (12-methyl-tetradecanoyl, anteiso-C15) + L-serine → CMP + H+ + Phosphatidylserine (12-methyl-tetradecanoyl, anteiso-C15)  (cytosol)
   Genes: 469610.4.peg.714

61. anteisopentadecanoyl-phosphatidylserine decarboxylase
   H+ + Phosphatidylserine (12-methyl-tetradecanoyl, anteiso-C15) → CO2 + Phosphatidylethanolamine (12-methyl-tetradecanoyl, anteiso-C15)  (cytosol)
   Genes: 469610.4.peg.713

62. anteisoheptadecanoyl-1-acylglycerol-3-phosphate O-acyltransferase
   1-anteisoheptadecanoyl-sn-glycerol 3-phosphate (14-methyl-hexadecanoyl, anteiso-C17) + fa12coa,Anteiso-C17:0 CoA Anteisoheptadecanoyl-CoA → CoA + 1,2-dianteisoheptadecanoyl-sn-glycerol 3-phosphate (14-methyl-hexadecanoyl, anteiso-C17)  (cytosol)
   Genes: 469610.4.peg.1116 or 469610.4.peg.90

63. anteisoheptadecanoyl-phosphatidate cytidylyltransferase
   CTP + H+ + 1,2-dianteisoheptadecanoyl-sn-glycerol 3-phosphate (14-methyl-hexadecanoyl, anteiso-C17) → CDP-1,2-dianteisoheptadecanoylglycerol (14-methyl-hexadecanoyl, anteiso-C17) + Diphosphate  (cytosol)
   Genes: 469610.4.peg.1983

64. anteisoheptadecanoyl-CDPdiacylglycerolsn-glycerol-3-phosphate 3-phosphatidyltransferase
   CDP-1,2-dianteisoheptadecanoylglycerol (14-methyl-hexadecanoyl, anteiso-C17) + Glycerol 3-phosphate → CMP + H+ + Phosphatidylglycerophosphate (14-methyl-hexadecanoyl, anteiso-C17)  (cytosol)
   Genes: 469610.4.peg.1765

65. anteisoheptadecanoyl-Phosphatidylglycerophosphate phosphohydrolase
   H2O + Phosphatidylglycerophosphate (14-methyl-hexadecanoyl, anteiso-C17) → Phosphatidylglycerol (14-methyl-hexadecanoyl, anteiso-C17) + phosphate  (cytosol)
   Genes: 469610.4.peg.2197

66. anteisoheptadecanoyl-CDPdiacylglycerol-serine O-phosphatidyltransferase
   CDP-1,2-dianteisoheptadecanoylglycerol (14-methyl-hexadecanoyl, anteiso-C17) + L-serine → CMP + H+ + Phosphatidylserine (14-methyl-hexadecanoyl, anteiso-C17)  (cytosol)
   Genes: 469610.4.peg.714

67. anteisoheptadecanoyl-phosphatidylserine decarboxylase
   H+ + Phosphatidylserine (14-methyl-hexadecanoyl, anteiso-C17) → CO2 + Phosphatidylethanolamine (14-methyl-hexadecanoyl, anteiso-C17)  (cytosol)
   Genes: 469610.4.peg.713

68. CDP-diacylglycerol synthetase (n-C12:0), EC 2.7.7.41
   CTP + H+ + 1,2-didodecanoyl-sn-glycerol 3-phosphate → CDP-1,2-didodecanoylglycerol + Diphosphate  (cytosol)
   Genes: 469610.4.peg.1983

69. Phosphatidylglycerol synthase (n-C12:0), EC 2.7.8.5
   CDP-1,2-didodecanoylglycerol + Glycerol 3-phosphate → CMP + H+ + Phosphatidylglycerophosphate (didodecanoyl, n-C12:0)  (cytosol)
   Genes: 469610.4.peg.1765

70. phosphatidylglycerol phosphate phosphatase (n-C14:0), EC 3.1.3.27
   H2O + Phosphatidylglycerophosphate (didodecanoyl, n-C12:0) → Phosphatidylglycerol (didodecanoyl, n-C12:0) + phosphate  (cytosol)
   Genes: 469610.4.peg.2197

71. Phosphatidylserine syntase (n-C12:0), EC 2.7.8.8
   CDP-1,2-didodecanoylglycerol + L-serine → CMP + H+ + phosphatidylserine (didodecanoyl, n-C12:0)  (cytosol)
   Genes: 469610.4.peg.714

72. Phosphatidylserine decarboxylase (n-C12:0), EC 4.1.1.65
   H+ + phosphatidylserine (didodecanoyl, n-C12:0) → CO2 + phosphatidylethanolamine (didodecanoyl, n-C12:0)  (cytosol)
   Genes: 469610.4.peg.713

73. 1-tetradecanoyl-sn-glycerol 3-phosphate O-acyltransferase (n-C14:0), EC 2.3.1.51
   1-tetradecanoyl-sn-glycerol 3-phosphate + Myristoyl-ACP (n-C14:0ACP) → acyl carrier protein + 1,2-ditetradecanoyl-sn-glycerol 3-phosphate  (cytosol)
   Genes: 469610.4.peg.1116 or 469610.4.peg.90

74. 1-tetradec-7-enoyl-sn-glycerol 3-phosphate O-acyltransferase (n-C14:1), EC 2.3.1.51
   1-tetradec-7-enoyl-sn-glycerol 3-phosphate + cis-tetradec-7-enoyl-[acyl-carrier protein] (n-C14:1) → acyl carrier protein + 1,2-ditetradec-7-enoyl-sn-glycerol 3-phosphate  (cytosol)
   Genes: 469610.4.peg.1116 or 469610.4.peg.90

75. CDP-diacylglycerol synthetase (n-C14:1), EC 2.7.7.41
   CTP + H+ + 1,2-ditetradec-7-enoyl-sn-glycerol 3-phosphate → CDP-1,2-ditetradec-7-enoylglycerol + Diphosphate  (cytosol)
   Genes: 469610.4.peg.1983

76. Phosphatidylglycerol synthase (n-C14:1)
   CDP-1,2-ditetradec-7-enoylglycerol + Glycerol 3-phosphate → CMP + H+ + Phosphatidylglycerophosphate (ditetradec-7-enoyl, n-C14:1)  (cytosol)
   Genes: 469610.4.peg.1765

77. phosphatidylglycerol phosphate phosphatase (n-C14:1)
   H2O + Phosphatidylglycerophosphate (ditetradec-7-enoyl, n-C14:1) → Phosphatidylglycerol (ditetradec-7-enoyl, n-C14:1) + phosphate  (cytosol)
   Genes: 469610.4.peg.2197

78. Phosphatidylserine syntase (n-C14:1)
   CDP-1,2-ditetradec-7-enoylglycerol + L-serine → CMP + H+ + phosphatidylserine (ditetradec-7-enoyl, n-C14:1)  (cytosol)
   Genes: 469610.4.peg.714

79. Phosphatidylserine decarboxylase (n-C14:1)
   H+ + phosphatidylserine (ditetradec-7-enoyl, n-C14:1) → CO2 + phosphatidylethanolamine (ditetradec-7-enoyl, n-C14:1)  (cytosol)
   Genes: 469610.4.peg.713

80. 1-hexadecanoyl-sn-glycerol 3-phosphate O-acyltransferase (n-C16:0), EC 2.3.1.51
   1-hexadecanoyl-sn-glycerol 3-phosphate + Palmitoyl-ACP (n-C16:0ACP) → acyl carrier protein + 1,2-dihexadecanoyl-sn-glycerol 3-phosphate  (cytosol)
   Genes: 469610.4.peg.1116 or 469610.4.peg.90

81. 1-hexadec-7-enoyl-sn-glycerol 3-phosphate O-acyltransferase (n-C16:1), EC 2.3.1.51
   1-hexadec-9-enoyl-sn-glycerol 3-phosphate + cis-hexadec-9-enoyl-[acyl-carrier protein] (n-C16:1) → acyl carrier protein + 1,2-dihexadec-9-enoyl-sn-glycerol 3-phosphate  (cytosol)
   Genes: 469610.4.peg.1116 or 469610.4.peg.90

82. CDP-diacylglycerol synthetase (n-C16:1), EC 2.7.7.41
   CTP + H+ + 1,2-dihexadec-9-enoyl-sn-glycerol 3-phosphate → CDP-1,2-dihexadec-9-enoylglycerol + Diphosphate  (cytosol)
   Genes: 469610.4.peg.1983

83. Phosphatidylglycerol synthase (n-C16:1), EC 2.7.8.5
   CDP-1,2-dihexadec-9-enoylglycerol + Glycerol 3-phosphate → CMP + H+ + Phosphatidylglycerophosphate (dihexadec-9-enoyl, n-C16:1)  (cytosol)
   Genes: 469610.4.peg.1765

84. phosphatidylglycerol phosphate phosphatase (n-C16:1), EC 3.1.3.27
   H2O + Phosphatidylglycerophosphate (dihexadec-9-enoyl, n-C16:1) → Phosphatidylglycerol (dihexadec-9-enoyl, n-C16:1) + phosphate  (cytosol)
   Genes: 469610.4.peg.2197

85. Phosphatidylserine syntase (n-C16:1), EC 2.7.8.8
   CDP-1,2-dihexadec-9-enoylglycerol + L-serine → CMP + H+ + phosphatidylserine (dihexadec-9-enoyl, n-C16:1)  (cytosol)
   Genes: 469610.4.peg.714

86. Phosphatidylserine decarboxylase (n-C16:1), EC 4.1.1.65
   H+ + phosphatidylserine (dihexadec-9-enoyl, n-C16:1) → CO2 + phosphatidylethanolamine (dihexadec-9enoyl, n-C16:1)  (cytosol)
   Genes: 469610.4.peg.713

87. 1-octadecanoyl-sn-glycerol 3-phosphate O-acyltransferase (n-C18:0), EC 2.3.1.51
   1-octadecanoyl-sn-glycerol 3-phosphate + Octadecanoyl-ACP (n-C18:0ACP) → acyl carrier protein + 1,2-dioctadecanoyl-sn-glycerol 3-phosphate  (cytosol)
   Genes: 469610.4.peg.1116 or 469610.4.peg.90

88. 1-octadec-7-enoyl-sn-glycerol 3-phosphate O-acyltransferase (n-C18:1), EC 2.3.1.51
   1-octadec-11-enoyl-sn-glycerol 3-phosphate + cis-octadec-11-enoyl-[acyl-carrier protein] (n-C18:1) → acyl carrier protein + 1,2-dioctadec-11-enoyl-sn-glycerol 3-phosphate  (cytosol)
   Genes: 469610.4.peg.1116 or 469610.4.peg.90

89. CDP-diacylglycerol synthetase (n-C18:1), EC 2.7.7.41
   CTP + H+ + 1,2-dioctadec-11-enoyl-sn-glycerol 3-phosphate → CDP-1,2-dioctadec-11-enoylglycerol + Diphosphate  (cytosol)
   Genes: 469610.4.peg.1983

90. Phosphatidylglycerol synthase (n-C18:1), EC 2.7.8.5
   CDP-1,2-dioctadec-11-enoylglycerol + Glycerol 3-phosphate → CMP + H+ + Phosphatidylglycerophosphate (dioctadec-11-enoyl, n-C18:1)  (cytosol)
   Genes: 469610.4.peg.1765

91. phosphatidylglycerol phosphate phosphatase (n-C18:1), EC 3.1.3.27
   H2O + Phosphatidylglycerophosphate (dioctadec-11-enoyl, n-C18:1) → Phosphatidylglycerol (dioctadec-11-enoyl, n-C18:1) + phosphate  (cytosol)
   Genes: 469610.4.peg.2197

92. Phosphatidylserine syntase (n-C18:1), EC 2.7.8.8
   CDP-1,2-dioctadec-11-enoylglycerol + L-serine → CMP + H+ + phosphatidylserine (dioctadec-11-enoyl, n-C18:1)  (cytosol)
   Genes: 469610.4.peg.714

93. Phosphatidylserine decarboxylase (n-C18:1), EC 4.1.1.65
   H+ + phosphatidylserine (dioctadec-11-enoyl, n-C18:1) → CO2 + phosphatidylethanolamine (dioctadec-11-enoyl, n-C18:1)  (cytosol)
   Genes: 469610.4.peg.713

94. diacylglycerol kinase (n-C12:0)
   1,2-Diacyl-sn-glycerol (didodecanoyl, n-C12:0) + ATP → ADP + H+ + 1,2-didodecanoyl-sn-glycerol 3-phosphate  (cytosol)
   Genes: 469610.4.peg.1260

95. diacylglycerol kinase (n-C14:0)
   1,2-Diacyl-sn-glycerol (ditetradecanoyl, n-C14:0) + ATP → ADP + H+ + 1,2-ditetradecanoyl-sn-glycerol 3-phosphate  (cytosol)
   Genes: 469610.4.peg.1260

96. diacylglycerol kinase (n-C14:1)
   1,2-Diacyl-sn-glycerol (ditetradec-7-enoyl, n-C14:1) + ATP → ADP + H+ + 1,2-ditetradec-7-enoyl-sn-glycerol 3-phosphate  (cytosol)
   Genes: 469610.4.peg.1260

97. diacylglycerol kinase (n-C16:0), EC 2.7.1.107
   1,2-Diacyl-sn-glycerol (dihexadecanoyl, n-C16:0) + ATP → ADP + H+ + 1,2-dihexadecanoyl-sn-glycerol 3-phosphate  (cytosol)
   Genes: 469610.4.peg.1260

98. diacylglycerol kinase (n-C16:1)
   1,2-Diacyl-sn-glycerol (dihexadec-9-enoyl, n-C16:1) + ATP → ADP + H+ + 1,2-dihexadec-9-enoyl-sn-glycerol 3-phosphate  (cytosol)
   Genes: 469610.4.peg.1260

99. diacylglycerol kinase (n-C18:0)
   1,2-Diacyl-sn-glycerol (dioctadecanoyl, n-C18:0) + ATP → ADP + H+ + 1,2-dioctadecanoyl-sn-glycerol 3-phosphate  (cytosol)
   Genes: 469610.4.peg.1260

100. diacylglycerol kinase (n-C18:1)
   1,2-Diacyl-sn-glycerol (dioctadec-11-enoyl, n-C18:1) + ATP → ADP + H+ + 1,2-dioctadec-11-enoyl-sn-glycerol 3-phosphate  (cytosol)
   Genes: 469610.4.peg.1260

101. Glycerol Kinase, EC 2.7.1.30
   ATP + Glycerol → ADP + Glycerol 3-phosphate + H+  (cytosol)
   Genes: 469610.4.peg.2222

102. anteisoheptadecanoyl-Diacylglycerol kinase
   1,2-Dianteisoheptadecanoyl-sn-glycerol + ATP → ADP + H+ + 1,2-dianteisoheptadecanoyl-sn-glycerol 3-phosphate (14-methyl-hexadecanoyl, anteiso-C17)  (cytosol)
   Genes: 469610.4.peg.1260

103. anteisopentadecanoyl-Diacylglycerol kinase
   1,2-Dianteisopentadecanoyl-sn-glycerol + ATP → ADP + H+ + 1,2-dianteisopentadecanoyl-sn-glycerol 3-phosphate (12-methyl-tetradecanoyl, anteiso-C15)  (cytosol)
   Genes: 469610.4.peg.1260

104. isoheptadecanoyl-Diacylglycerol kinase
   1,2-Diisoheptadecanoyl-sn-glycerol + ATP → ADP + H+ + 1,2-diisoheptadecanoyl-sn-glycerol 3-phosphate (15-methyl-hexadecanoyl, iso-C17)  (cytosol)
   Genes: 469610.4.peg.1260

105. isohexadecanoyl-Diacylglycerol kinase
   1,2-Diisohexadecanoyl-sn-glycerol + ATP → ADP + H+ + 1,2-diisohexadecanoyl-sn-glycerol 3-phosphate (14-methyl-pentadecanoyl, iso-C16)  (cytosol)
   Genes: 469610.4.peg.1260

106. isopentadecanoyl-Diacylglycerol kinase
   1,2-Diisopentadecanoyl-sn-glycerol + ATP → ADP + H+ + 1,2-diisopentadecanoyl-sn-glycerol 3-phosphate (13-methyl-tetradecanoyl, iso-C15)  (cytosol)
   Genes: 469610.4.peg.1260

107. isotetradecanoyl-Diacylglycerol kinase
   1,2-Diisotetradecanoyl-sn-glycerol + ATP → ADP + H+ + 1,2-diisotetradecanoyl-sn-glycerol 3-phosphate (12-methyl-tridecanoyl, iso-C14)  (cytosol)
   Genes: 469610.4.peg.1260

108. Lysophospholipase L1 (2-acylglycerophosphotidate, n-C12:0)
   1-acyl-sn-glycerol 3-phosphate(2-) + H2O → laurate + Glycerol 3-phosphate + H+  (cytosol)
   Genes: 469610.4.peg.921

109. Lysophospholipase L1 (2-acylglycerophosphotidate, n-C14:0)
   1-tetradecanoyl-sn-glycerol 3-phosphate + H2O → Glycerol 3-phosphate + H+ + tetradecanoate (n-C14:0)  (cytosol)
   Genes: 469610.4.peg.921

110. Lysophospholipase L1 (2-acylglycerophosphotidate, n-C14:1)
   1-tetradec-7-enoyl-sn-glycerol 3-phosphate + H2O → Glycerol 3-phosphate + H+ + tetradecenoate (n-C14:1)  (cytosol)
   Genes: 469610.4.peg.921

111. Lysophospholipase L1 (2-acylglycerophosphotidate, n-C16:0)
   1-hexadecanoyl-sn-glycerol 3-phosphate + H2O → Glycerol 3-phosphate + H+ + Hexadecanoate (n-C16:0)  (cytosol)
   Genes: 469610.4.peg.921

112. Lysophospholipase L1 (2-acylglycerophosphotidate, n-C16:1)
   1-hexadec-9-enoyl-sn-glycerol 3-phosphate + H2O → Glycerol 3-phosphate + H+ + Hexadecenoate (n-C16:1)  (cytosol)
   Genes: 469610.4.peg.921

113. Lysophospholipase L1 (2-acylglycerophosphotidate, n-C18:0)
   1-octadecanoyl-sn-glycerol 3-phosphate + H2O → Glycerol 3-phosphate + H+ + octadecanoate (n-C18:0)  (cytosol)
   Genes: 469610.4.peg.921

114. Lysophospholipase L1 (2-acylglycerophosphotidate, n-C18:1)
   1-octadec-11-enoyl-sn-glycerol 3-phosphate + H2O → Glycerol 3-phosphate + H+ + octadecenoate (n-C18:1)  (cytosol)
   Genes: 469610.4.peg.921

115. Lysophospholipase L1 (2-acylglycerophosphoethanolamine, n-C12:0)
   1-Acyl-sn-glycero-3-phosphoethanolamine (n-C12:0) + H2O → laurate + sn-Glycero-3-phosphoethanolamine + H+  (cytosol)
   Genes: 469610.4.peg.921

116. Lysophospholipase L1 (2-acylglycerophosphoethanolamine, n-C14:0)
   1-Acyl-sn-glycero-3-phosphoethanolamine (n-C14:0) + H2O → sn-Glycero-3-phosphoethanolamine + H+ + tetradecanoate (n-C14:0)  (cytosol)
   Genes: 469610.4.peg.921

117. Lysophospholipase L1 (2-acylglycerophosphoethanolamine, n-C14:1)
   1-Acyl-sn-glycero-3-phosphoethanolamine (n-C14:1) + H2O → sn-Glycero-3-phosphoethanolamine + H+ + tetradecenoate (n-C14:1)  (cytosol)
   Genes: 469610.4.peg.921

118. Lysophospholipase L1 (2-acylglycerophosphoethanolamine, n-C16:0)
   1-Acyl-sn-glycero-3-phosphoethanolamine (n-C16:0) + H2O → sn-Glycero-3-phosphoethanolamine + H+ + Hexadecanoate (n-C16:0)  (cytosol)
   Genes: 469610.4.peg.921

119. Lysophospholipase L1 (2-acylglycerophosphoethanolamine, n-C16:1)
   1-Acyl-sn-glycero-3-phosphoethanolamine (n-C16:1) + H2O → sn-Glycero-3-phosphoethanolamine + H+ + Hexadecenoate (n-C16:1)  (cytosol)
   Genes: 469610.4.peg.921

120. Lysophospholipase L1 (2-acylglycerophosphoethanolamine, n-C18:0)
   1-Acyl-sn-glycero-3-phosphoethanolamine (n-C18:0) + H2O → sn-Glycero-3-phosphoethanolamine + H+ + octadecanoate (n-C18:0)  (cytosol)
   Genes: 469610.4.peg.921

121. Lysophospholipase L1 (2-acylglycerophosphoethanolamine, n-C18:1)
   1-Acyl-sn-glycero-3-phosphoethanolamine (n-C18:1) + H2O → sn-Glycero-3-phosphoethanolamine + H+ + octadecenoate (n-C18:1)  (cytosol)
   Genes: 469610.4.peg.921

122. Lysophospholipase L1 (2-acylglycerophosphoglycerol, n-C12:0)
   1-Acyl-sn-glycero-3-phosphoglycerol (n-C12:0) + H2O → laurate + Glycerophosphoglycerol + H+  (cytosol)
   Genes: 469610.4.peg.921

123. Lysophospholipase L1 (2-acylglycerophosphoglycerol, n-C14:0)
   1-Acyl-sn-glycero-3-phosphoglycerol (n-C14:0) + H2O → Glycerophosphoglycerol + H+ + tetradecanoate (n-C14:0)  (cytosol)
   Genes: 469610.4.peg.921

124. Lysophospholipase L1 (2-acylglycerophosphoglycerol, n-C14:1)
   1-Acyl-sn-glycero-3-phosphoglycerol (n-C14:1) + H2O → Glycerophosphoglycerol + H+ + tetradecenoate (n-C14:1)  (cytosol)
   Genes: 469610.4.peg.921

125. Lysophospholipase L1 (2-acylglycerophosphoglycerol, n-C16:0)
   1-Acyl-sn-glycero-3-phosphoglycerol (n-C16:0) + H2O → Glycerophosphoglycerol + H+ + Hexadecanoate (n-C16:0)  (cytosol)
   Genes: 469610.4.peg.921

126. Lysophospholipase L1 (2-acylglycerophosphoglycerol, n-C16:1)
   1-Acyl-sn-glycero-3-phosphoglycerol (n-C16:1) + H2O → Glycerophosphoglycerol + H+ + Hexadecenoate (n-C16:1)  (cytosol)
   Genes: 469610.4.peg.921

127. Lysophospholipase L1 (2-acylglycerophosphoglycerol, n-C18:0)
   1-Acyl-sn-glycero-3-phosphoglycerol (n-C18:0) + H2O → Glycerophosphoglycerol + H+ + octadecanoate (n-C18:0)  (cytosol)
   Genes: 469610.4.peg.921

128. Lysophospholipase L1 (2-acylglycerophosphoglycerol, n-C18:1)
   1-Acyl-sn-glycero-3-phosphoglycerol (n-C18:1) + H2O → Glycerophosphoglycerol + H+ + octadecenoate (n-C18:1)  (cytosol)
   Genes: 469610.4.peg.921

129. Lysophospholipase L2 (2-acylglycerophosphotidate, n-C12:0), EC 3.1.1.5
   2-dodecanoyl-sn-glycerol 3-phosphate + H2O → laurate + Glycerol 3-phosphate + 2 H+  (cytosol)
   Genes: 469610.4.peg.921

130. Lysophospholipase L2 (2-acylglycerophosphotidate, n-C14:0), EC 3.1.1.5
   2-tetradecanoyl-sn-glycerol 3-phosphate + H2O → Glycerol 3-phosphate + 2 H+ + tetradecanoate (n-C14:0)  (cytosol)
   Genes: 469610.4.peg.921

131. Lysophospholipase L2 (2-acylglycerophosphotidate, n-C14:1), EC 3.1.1.5
   2-tetradec-7-enoyl-sn-glycerol 3-phosphate + H2O → Glycerol 3-phosphate + 2 H+ + tetradecenoate (n-C14:1)  (cytosol)
   Genes: 469610.4.peg.921

132. Lysophospholipase L2 (2-acylglycerophosphotidate, n-C16:0), EC 3.1.1.5
   2-hexadecanoyl-sn-glycerol 3-phosphate + H2O → Glycerol 3-phosphate + 2 H+ + Hexadecanoate (n-C16:0)  (cytosol)
   Genes: 469610.4.peg.921

133. Lysophospholipase L2 (2-acylglycerophosphotidate, n-C16:1)
   2-hexadec-9-enoyl-sn-glycerol 3-phosphate + H2O → Glycerol 3-phosphate + 2 H+ + Hexadecenoate (n-C16:1)  (cytosol)
   Genes: 469610.4.peg.921

134. Lysophospholipase L2 (2-acylglycerophosphotidate, n-C18:0), EC 3.1.1.5
   2-octadecanoyl-sn-glycerol 3-phosphate + H2O → Glycerol 3-phosphate + 2 H+ + octadecanoate (n-C18:0)  (cytosol)
   Genes: 469610.4.peg.921

135. Lysophospholipase L2 (2-acylglycerophosphotidate, n-C18:1)
   2-octadec-11-enoyl-sn-glycerol 3-phosphate + H2O → Glycerol 3-phosphate + 2 H+ + octadecenoate (n-C18:1)  (cytosol)
   Genes: 469610.4.peg.921

136. Lysophospholipase L2 (2-acylglycerophosphoethanolamine, n-C12:0)
   2-Acyl-sn-glycero-3-phosphoethanolamine (n-C12:0) + H2O → laurate + sn-Glycero-3-phosphoethanolamine + H+  (cytosol)
   Genes: 469610.4.peg.921

137. Lysophospholipase L2 (2-acylglycerophosphoethanolamine, n-C14:0)
   2-Acyl-sn-glycero-3-phosphoethanolamine (n-C14:0) + H2O → sn-Glycero-3-phosphoethanolamine + H+ + tetradecanoate (n-C14:0)  (cytosol)
   Genes: 469610.4.peg.921

138. Lysophospholipase L2 (2-acylglycerophosphoethanolamine, n-C14:1)
   2-Acyl-sn-glycero-3-phosphoethanolamine (n-C14:1) + H2O → sn-Glycero-3-phosphoethanolamine + H+ + tetradecenoate (n-C14:1)  (cytosol)
   Genes: 469610.4.peg.921

139. Lysophospholipase L2 (2-acylglycerophosphoethanolamine, n-C16:0), EC 3.1.1.5
   2-Acyl-sn-glycero-3-phosphoethanolamine (n-C16:0) + H2O → sn-Glycero-3-phosphoethanolamine + H+ + Hexadecanoate (n-C16:0)  (cytosol)
   Genes: 469610.4.peg.921

140. Lysophospholipase L2 (2-acylglycerophosphoethanolamine, n-C16:1)
   2-Acyl-sn-glycero-3-phosphoethanolamine (n-C16:1) + H2O → sn-Glycero-3-phosphoethanolamine + H+ + Hexadecenoate (n-C16:1)  (cytosol)
   Genes: 469610.4.peg.921

141. Lysophospholipase L2 (2-acylglycerophosphoethanolamine, n-C18:0), EC 3.1.1.5
   2-Acyl-sn-glycero-3-phosphoethanolamine (n-C18:0) + H2O → sn-Glycero-3-phosphoethanolamine + H+ + octadecanoate (n-C18:0)  (cytosol)
   Genes: 469610.4.peg.921

142. Lysophospholipase L2 (2-acylglycerophosphoethanolamine, n-C18:1)
   2-Acyl-sn-glycero-3-phosphoethanolamine (n-C18:1) + H2O → sn-Glycero-3-phosphoethanolamine + H+ + octadecenoate (n-C18:1)  (cytosol)
   Genes: 469610.4.peg.921

143. Lysophospholipase L2 (2-acylglycerophosphoglycerol, n-C12:0)
   2-Acyl-sn-glycero-3-phosphoglycerol (n-C12:0) + H2O → laurate + Glycerophosphoglycerol + H+  (cytosol)
   Genes: 469610.4.peg.921

144. Lysophospholipase L2 (2-acylglycerophosphoglycerol, n-C14:0)
   2-Acyl-sn-glycero-3-phosphoglycerol (n-C14:0) + H2O → Glycerophosphoglycerol + H+ + tetradecanoate (n-C14:0)  (cytosol)
   Genes: 469610.4.peg.921

145. Lysophospholipase L2 (2-acylglycerophosphoglycerol, n-C14:1)
   2-Acyl-sn-glycero-3-phosphoglycerol (n-C14:1) + H2O → Glycerophosphoglycerol + H+ + tetradecenoate (n-C14:1)  (cytosol)
   Genes: 469610.4.peg.921

146. Lysophospholipase L2 (2-acylglycerophosphoglycerol, n-C16:0)
   2-Acyl-sn-glycero-3-phosphoglycerol (n-C16:0) + H2O → Glycerophosphoglycerol + H+ + Hexadecanoate (n-C16:0)  (cytosol)
   Genes: 469610.4.peg.921

147. Lysophospholipase L2 (2-acylglycerophosphoglycerol, n-C16:1)
   2-Acyl-sn-glycero-3-phosphoglycerol (n-C16:1) + H2O → Glycerophosphoglycerol + H+ + Hexadecenoate (n-C16:1)  (cytosol)
   Genes: 469610.4.peg.921

148. Lysophospholipase L2 (2-acylglycerophosphoglycerol, n-C18:0)
   2-Acyl-sn-glycero-3-phosphoglycerol (n-C18:0) + H2O → Glycerophosphoglycerol + H+ + octadecanoate (n-C18:0)  (cytosol)
   Genes: 469610.4.peg.921

149. Lysophospholipase L2 (2-acylglycerophosphoglycerol, n-C18:1)
   2-Acyl-sn-glycero-3-phosphoglycerol (n-C18:1) + H2O → Glycerophosphoglycerol + H+ + octadecenoate (n-C18:1)  (cytosol)
   Genes: 469610.4.peg.921

Subsystem: Glycerophospholipid metabolism